Pseudomonas putida KT2440 merged with RP_model_1_4 (brsynth/rptools): seed:Heme and Siroheme Biosynthesis/Glycine to Aminolevulinate
Organism: Pseudomonas putida KT2440
14 reactions and 12 genes.

- 4 H(+) + uroporphyrinogen I → 4 CO2 + coproporphyrinogen I in the cytoplasm. RA7908584 (EC 4.1.1.37), encoded by DCUP_PSEPK. Rhea 31239, 31240; KEGG R04972; MetaNetX MNXR105141.
- H(+) + NADPH + Glu-tRNA(Glu) → (S)-4-amino-5-oxopentanoate + NADP(+) + tRNA(Glu) in the cytoplasm. R1D4F4F2 (EC 1.2.1.70), encoded by HEM1_PSEPK. KEGG R04109; MetaNetX MNXR100294.
- (S)-4-amino-5-oxopentanoate → 5-aminolevulinate in the cytoplasm. R8B9B0F03 (EC 5.4.3.8), encoded by GSA_PSEPK. Rhea 14265, 14266; KEGG R02272; MetaNetX MNXR99850.
- 2 5-aminolevulinate → H(+) + 2 H2O + porphobilinogen in the cytoplasm. RBC32739D (EC 4.2.1.24), encoded by Q88HN1_PSEPK or Q88IT6_PSEPK. Rhea 24064, 24065; KEGG R00036; MetaNetX MNXR103095.
- H2O + 4 porphobilinogen → 4 NH4(+) + preuroporphyrinogen(8-) in the cytoplasm. R1F7067FD (EC 2.5.1.61, 4.3.1.8), encoded by HEM3_PSEPK. Rhea 13185, 13186; KEGG R00084; MetaNetX MNXR100658.
- preuroporphyrinogen(8-) → H2O + uroporphyrinogen III in the cytoplasm. R40D1D1F (EC 4.2.1.75), encoded by Q88RE4_PSEPK. Rhea 18965, 18966; KEGG R03165; MetaNetX MNXR105139.
- 4 H(+) + uroporphyrinogen III → 4 CO2 + coproporphyrinogen III in the cytoplasm. R4799A1CC (EC 4.1.1.37), encoded by DCUP_PSEPK. Rhea 19865, 19866; KEGG R03197; MetaNetX MNXR105140.
- 2 S-adenosyl-L-methionine + coproporphyrinogen III → 2 CO2 + 2 5'-deoxyadenosine + protoporphyrinogen IX + 2 L-methionine in the cytoplasm. R8C29940F (EC 1.3.98.3, 1.3.99.22), encoded by Q88F35_PSEPK. Rhea 15425, 15426; KEGG R06895; MetaNetX MNXR96881.
- 2 protoporphyrinogen IX + 3 O2 → 6 H2O + 2 protoporphyrin IX in the cytoplasm. R585D4905 (EC 1.3.3.4), no gene assigned. MetaNetX MNXR103128.
- 2 H(+) + O2 + coproporphyrinogen III → 2 CO2 + 2 H2O + protoporphyrinogen IX in the cytoplasm. RE7CA1416 (EC 1.3.3.3), encoded by HEM6_PSEPK. Rhea 18257, 18258; KEGG R03220; MetaNetX MNXR96880.
- 2 S-adenosyl-L-methionine + uroporphyrinogen III → H(+) + 2 S-adenosyl-L-homocysteine + precorrin-2 in the cytoplasm. RC2158FA0 (EC 2.1.1.107), encoded by CYSG_PSEPK or Q88L45_PSEPK. Rhea 32459, 32460; KEGG R03194; MetaNetX MNXR105137.
- precorrin-2 + NAD(+) → 2 H(+) + NADH + sirohydrochlorin in the cytoplasm. RC5502FE5 (EC 1.3.1.76), encoded by CYSG_PSEPK. Rhea 15613, 15614; KEGG R03947; MetaNetX MNXR104373.
- Fe(2+) + sirohydrochlorin → 2 H(+) + siroheme in the cytoplasm. RA52020E4 (EC 4.99.1.4), encoded by CYSG_PSEPK. Rhea 24360, 24361; KEGG R02864; MetaNetX MNXR104375.
- ATP + L-glutamate + tRNA(Glu) → diphosphate + AMP + Glu-tRNA(Glu) in the cytoplasm. RB9D38C7E (EC 6.1.1.17, 6.1.1.24), encoded by SYE_PSEPK. KEGG R05578; MetaNetX MNXR100295.